Pentose phosphate pathway in an organism or community that the file does not name
Subsystem of GCF_964239495.1 (pascalaldo/bigg_models_data), a genome-scale metabolic model of an organism or community that the file does not name. It holds 14 reactions and 37 genes.
The model file names no subsystems; reactions are grouped by the subsystem or pathway that their identifiers have in BiGG, VMH, KEGG or MetaCyc, so a group may be only a fragment of its pathway.

reaction | equation | compartment | EC | gene rule | PMID
G6PDH2r: Glucose 6-phosphate dehydrogenase | D-Glucose 6-phosphate + Nicotinamide adenine dinucleotide phosphate <=> 6-phospho-D-glucono-1,5-lactone + H+ + Nicotinamide adenine dinucleotide phosphate - reduced | cytosol | 1.1.1.363, 1.1.1.49 | CLOINNGCF_964239495_07995 | -
PGL: 6-phosphogluconolactonase | 6-phospho-D-glucono-1,5-lactone + H2O => 6-Phospho-D-gluconate + H+ | cytosol | 3.1.1.31 | CLOINNGCF_964239495_08005 or CLOINNGCF_964239495_09250 | -
EDD: 6-phosphogluconate dehydratase | 6-Phospho-D-gluconate => 2-Dehydro-3-deoxy-D-gluconate 6-phosphate + H2O | cytosol | 4.2.1.12 | CLOINNGCF_964239495_15370 | -
EDA: 2-dehydro-3-deoxy-phosphogluconate aldolase | 2-Dehydro-3-deoxy-D-gluconate 6-phosphate => Glyceraldehyde 3-phosphate + Pyruvate | cytosol | 4.1.2.14, 4.1.2.55 | CLOINNGCF_964239495_09305 or CLOINNGCF_964239495_16210 or CLOINNGCF_964239495_16930 or CLOINNGCF_964239495_17015 or CLOINNGCF_964239495_18170 | -
TALA: Transaldolase | Glyceraldehyde 3-phosphate + Sedoheptulose 7-phosphate <=> D-Erythrose 4-phosphate + D-Fructose 6-phosphate | cytosol | 2.2.1.2 | CLOINNGCF_964239495_03275 or CLOINNGCF_964239495_12430 or CLOINNGCF_964239495_14670 | -
FBA3: Sedoheptulose 1,7-bisphosphate D-glyceraldehyde-3-phosphate-lyase | Sedoheptulose 1,7-bisphosphate <=> Dihydroxyacetone phosphate + D-Erythrose 4-phosphate | cytosol | 4.1.2.13 | CLOINNGCF_964239495_04085 or CLOINNGCF_964239495_13410 or CLOINNGCF_964239495_14340 or CLOINNGCF_964239495_14395 or CLOINNGCF_964239495_16975 or CLOINNGCF_964239495_17650 | -
TKT2: Transketolase | D-Erythrose 4-phosphate + D-Xylulose 5-phosphate <=> D-Fructose 6-phosphate + Glyceraldehyde 3-phosphate | cytosol | 2.2.1.1 | CLOINNGCF_964239495_02990 or CLOINNGCF_964239495_02995 or CLOINNGCF_964239495_10140 or CLOINNGCF_964239495_10145 or (CLOINNGCF_964239495_10140 and CLOINNGCF_964239495_10145) | -
TKT1: Transketolase | Alpha-D-Ribose 5-phosphate + D-Xylulose 5-phosphate <=> Glyceraldehyde 3-phosphate + Sedoheptulose 7-phosphate | cytosol | 2.2.1.1 | CLOINNGCF_964239495_02990 or CLOINNGCF_964239495_02995 or CLOINNGCF_964239495_10140 or CLOINNGCF_964239495_10145 or (CLOINNGCF_964239495_10140 and CLOINNGCF_964239495_10145) | -
PFK_3: Phosphofructokinase (s7p) | ATP + Sedoheptulose 7-phosphate => ADP + H+ + Sedoheptulose 1,7-bisphosphate | cytosol | 2.7.1.11 | CLOINNGCF_964239495_13250 or CLOINNGCF_964239495_15610 | -
GND: Phosphogluconate dehydrogenase | 6-Phospho-D-gluconate + Nicotinamide adenine dinucleotide phosphate => CO2 + Nicotinamide adenine dinucleotide phosphate - reduced + D-Ribulose 5-phosphate | cytosol | 1.1.1.351, 1.1.1.44 | CLOINNGCF_964239495_08000 or CLOINNGCF_964239495_16175 | -
RPE: Ribulose 5-phosphate 3-epimerase | D-Ribulose 5-phosphate <=> D-Xylulose 5-phosphate | cytosol | 5.1.3.1 | CLOINNGCF_964239495_16105 or CLOINNGCF_964239495_17070 or CLOINNGCF_964239495_17475 or CLOINNGCF_964239495_17705 or CLOINNGCF_964239495_19060 | -
RPI: Ribose-5-phosphate isomerase | Alpha-D-Ribose 5-phosphate <=> D-Ribulose 5-phosphate | cytosol | 5.3.1.6 | CLOINNGCF_964239495_02635 or CLOINNGCF_964239495_07325 or CLOINNGCF_964239495_07990 or CLOINNGCF_964239495_11655 or CLOINNGCF_964239495_16355 | -
G6PI: Glucose 6 phosphate isomerase | D-Glucose 6-phosphate <=> Beta D glucose 6 phosphate | cytosol | 5.1.3.15, 5.3.1.9 | CLOINNGCF_964239495_13920 | -
G6PBDH: Beta-D-Glucose-6-phosphate NADP+ 1-oxoreductase | Beta D glucose 6 phosphate + Nicotinamide adenine dinucleotide phosphate => 6-phospho-D-glucono-1,5-lactone + H+ + Nicotinamide adenine dinucleotide phosphate - reduced | cytosol | 1.1.1.363, 1.1.1.49 | CLOINNGCF_964239495_07995 | -

Genes: CLOINNGCF_964239495_09305, CLOINNGCF_964239495_16210, CLOINNGCF_964239495_16930, CLOINNGCF_964239495_17015, CLOINNGCF_964239495_18170, CLOINNGCF_964239495_15370, CLOINNGCF_964239495_04085, CLOINNGCF_964239495_13410, CLOINNGCF_964239495_14340, CLOINNGCF_964239495_14395, CLOINNGCF_964239495_16975, CLOINNGCF_964239495_17650, CLOINNGCF_964239495_07995, CLOINNGCF_964239495_13920, CLOINNGCF_964239495_08000, CLOINNGCF_964239495_16175, CLOINNGCF_964239495_13250, CLOINNGCF_964239495_15610, CLOINNGCF_964239495_08005, CLOINNGCF_964239495_09250, CLOINNGCF_964239495_16105, CLOINNGCF_964239495_17070, CLOINNGCF_964239495_17475, CLOINNGCF_964239495_17705, CLOINNGCF_964239495_19060, CLOINNGCF_964239495_02635, CLOINNGCF_964239495_07325, CLOINNGCF_964239495_07990, CLOINNGCF_964239495_11655, CLOINNGCF_964239495_16355, CLOINNGCF_964239495_03275, CLOINNGCF_964239495_12430, CLOINNGCF_964239495_14670, CLOINNGCF_964239495_02990, CLOINNGCF_964239495_02995, CLOINNGCF_964239495_10140, CLOINNGCF_964239495_10145